Nucleotide interconversion in Pseudomonas monteilii QM
Subsystem of AGORA 1.03 Pseudomonas monteilii QM, a genome-scale metabolic model of Pseudomonas monteilii QM. It holds 69 reactions and 43 genes.

1. Adenylate Kinase, EC 2.7.4.3
   AMP + ATP <=> 2 ADP  (cytosol)
   Genes: 1123524.3.peg.2047

2. Adentylate Kinase (GTP), EC 2.7.4.10, 2.7.4.4
   AMP + GTP <=> ADP + GDP  (cytosol)
   Genes: 1123524.3.peg.2047

3. Adenylate Cyclase, EC 4.6.1.1
   ATP => 3,5-cyclic AMP(1-) + Diphosphate  (cytosol)
   Genes: ((g.24403.CDS.1423 or g.24403.CDS.1461)) or ((g.24403.CDS.1423 or g.24403.CDS.1461))

4. 3, 5-Cyclic-Nucleotide Phosphodiesterase, EC 3.1.4.17, 3.1.4.53
   3,5-cyclic AMP(1-) + Water => AMP + proton  (cytosol)
   Genes: g.24403.CDS.1923

5. ADPribose Diphosphatase, EC 3.6.1.13
   ADPribose + Water => AMP + 2 proton + alpha-D-Ribose 5-phosphate  (cytosol)
   Genes: g.24403.CDS.1076

6. Adenylyl-Selenate Kinase, EC 2.7.1.25
   Adenylylselenate + ATP => 3-Phosphoadenylylselenate + ADP + proton  (cytosol)
   Genes: 1123524.3.peg.2694

7. Adenylosuccinate Synthase, EC 6.3.4.4
   L-aspartate(1-) + GTP + IMP => N6-(1,2-Dicarboxyethyl)-AMP + GDP + 2 proton + hydrogenphosphate  (cytosol)
   Genes: 1123524.3.peg.1309

8. AMP nucleosidase, EC 3.2.2.4
   AMP + Water => Adenine + alpha-D-Ribose 5-phosphate  (cytosol)
   Genes: g.24403.CDS.1615

9. Purine-Nucleoside Phosphorylase (Adenosine), EC 2.4.2.1
   Adenosine + hydrogenphosphate <=> Adenine + alpha-D-Ribose 1-phosphate  (cytosol)
   Genes: g.24403.CDS.1427

10. Purine-Nucleoside Phosphorylase (Xanthosine), EC 2.4.2.-, 2.4.2.1
   hydrogenphosphate + xanthosine <=> alpha-D-Ribose 1-phosphate + Xanthine  (cytosol)
   Genes: g.24403.CDS.1427

11. Ap4A hydrolase, EC 3.6.1.41
   P(1),P(4)-bis(5-adenosyl) tetraphosphate(4-) + Water => 2 ADP + 2 proton  (cytosol)
   Genes: g.24403.CDS.5235

12. 3, 5-Bisphosphate Nucleotidase, EC 3.1.3.7, 3.1.3.97
   Water + adenosine 3,5-bismonophosphate(4-) => AMP + hydrogenphosphate  (cytosol)
   Genes: g.24403.CDS.3476

13. Cytidylate Kinase (CMP), EC 2.7.4.14, 2.7.4.25
   ATP + CMP <=> ADP + CDP  (cytosol)
   Genes: g.24403.CDS.4320

14. adenylate kinase (CTP)
   AMP + CTP <=> ADP + CDP  (cytosol)
   Genes: 1123524.3.peg.2047

15. Nucleoside-Diphosphate Kinase (ATP:CDP), EC 2.7.4.6
   ATP + CDP <=> ADP + CTP  (cytosol)
   Genes: g.24403.CDS.2135

16. dCTP deaminase, EC 3.5.4.13
   CTP + Water + proton => Ammonium + UTP  (cytosol)
   Genes: g.24403.CDS.2670

17. CTP Synthase (NH3), EC 6.3.4.2
   ATP + Ammonium + UTP => ADP + CTP + 2 proton + hydrogenphosphate  (cytosol)
   Genes: ((g.24403.CDS.1709)) or ((g.24403.CDS.2087))

18. Nucleoside-Diphosphate Kinase (ATP:UDP), EC 2.7.4.6
   ATP + UDP <=> ADP + UTP  (cytosol)
   Genes: 1123524.3.peg.2329

19. Uridine triphosphate:AMP phosphotransferase
   AMP + UTP <=> ADP + UDP  (cytosol)
   Genes: 1123524.3.peg.2047

20. Ribonucleoside-Diphosphate Reductase (CDP), EC 1.17.4.1
   CDP + Reduced thioredoxin => dCDP + Water + Oxidized thioredoxin  (cytosol)
   Genes: ((g.24403.CDS.45)) or ((g.24403.CDS.223))

21. adenylate kinase (dCTP)
   AMP + dCTP <=> ADP + dCDP  (cytosol)
   Genes: 1123524.3.peg.2047

22. Cytidylate Kinase (dCMP), EC 2.7.4.13, 2.7.4.14, 2.7.4.25
   ATP + dCMP <=> ADP + dCDP  (cytosol)
   Genes: g.24403.CDS.4320

23. Nucleoside-Diphosphate Kinase (ATP:dCDP), EC 2.7.4.6
   ATP + dCDP <=> ADP + dCTP  (cytosol)
   Genes: g.24403.CDS.2135

24. dCTP deaminase, EC 3.5.4.13
   dCTP + Water + proton => dUTP + Ammonium  (cytosol)
   Genes: g.24403.CDS.2670

25. adenylate kinase (dUTP)
   AMP + dUTP <=> ADP + dUDP  (cytosol)
   Genes: 1123524.3.peg.2047

26. Nucleoside-Diphosphate Kinase (ATP:dUDP), EC 2.7.4.6
   ATP + dUDP <=> ADP + dUTP  (cytosol)
   Genes: g.24403.CDS.2135

27. ATP:dUMP Phosphotransferase
   ATP + dUMP <=> ADP + dUDP  (cytosol)
   Genes: g.24403.CDS.105 or g.24403.CDS.693 or g.24403.CDS.1789

28. Deoxyuridine Phosphorylase, EC 2.4.2.1, 2.4.2.2, 2.4.2.3
   Deoxyuridine + hydrogenphosphate <=> 2-Deoxy-D-ribose 1-phosphate + uracil  (cytosol)
   Genes: g.24403.CDS.1427

29. IMP Dehydrogenase, EC 1.1.1.205
   Water + IMP + Nicotinamide adenine dinucleotide => proton + Nicotinamide adenine dinucleotide - reduced + Xanthosine 5-phosphate  (cytosol)
   Genes: 1123524.3.peg.2187

30. GMP Synthase, EC 6.3.5.2
   ATP + L-glutamine + Water + Xanthosine 5-phosphate => AMP + L-glutamate(1-) + GMP + 2 proton + Diphosphate  (cytosol)
   Genes: 1123524.3.peg.2186

31. Guanylate Kinase (GMP:ATP), EC 2.7.4.8
   ATP + GMP <=> ADP + GDP  (cytosol)
   Genes: ((g.24403.CDS.693 or g.24403.CDS.105 or g.24403.CDS.1789)) or ((g.24403.CDS.105 or g.24403.CDS.693 or g.24403.CDS.1789))

32. guanylate kinase (GMPdATP), EC 2.7.4.8
   dATP + GMP <=> dADP + GDP  (cytosol)
   Genes: g.24403.CDS.1789 or g.24403.CDS.693 or g.24403.CDS.105

33. adenylate kinase (dATP)
   AMP + dATP <=> ADP + dADP  (cytosol)
   Genes: 1123524.3.peg.2047

34. Nucleoside-Diphosphate Kinase (ATP:dADP), EC 2.7.4.6
   ATP + dADP <=> ADP + dATP  (cytosol)
   Genes: g.24403.CDS.2135

35. ATP:AMP Phosphotransferase Ec:2.7.4.11
   ATP + dAMP(2-) <=> ADP + dADP  (cytosol)
   Genes: g.24403.CDS.2476

36. 5-Nucleotidase (GMP), EC 3.1.3.5
   GMP + Water => Guanosine + hydrogenphosphate  (cytosol)
   Genes: g.24403.CDS.934

37. Guanosine ribohydrolase, EC 3.2.2.1, 3.2.2.8
   Guanosine + Water => Guanine + D-ribose  (cytosol)
   Genes: g.24403.CDS.909

38. Guanosine Aminohydrolase, EC 3.5.4.15
   Guanosine + Water + proton <=> Ammonium + xanthosine  (cytosol)
   Genes: g.24403.CDS.1194

39. Xanthosine hydrolase, EC 3.2.2.1
   Water + xanthosine => D-ribose + Xanthine  (cytosol)
   Genes: g.24403.CDS.909

40. 5-Nucleotidase (XMP), EC 3.1.3.5
   Water + Xanthosine 5-phosphate => hydrogenphosphate + xanthosine  (cytosol)
   Genes: g.24403.CDS.934

41. Inosine hydrolase, EC 3.2.2.1, 3.2.2.2, 3.2.2.8
   Water + Inosine => Hypoxanthine + D-ribose  (cytosol)
   Genes: g.24403.CDS.909

42. hypoxanthine dehydrogenase, EC 1.17.1.4
   Water + Hypoxanthine + Nicotinamide adenine dinucleotide => proton + Nicotinamide adenine dinucleotide - reduced + Xanthine  (cytosol)
   Genes: ((g.24403.CDS.3305)) or ((g.24403.CDS.586)) or ((g.24403.CDS.838)) or ((g.24403.CDS.838))

43. Nucleoside-Diphosphate Kinase (ATP:GDP), EC 2.7.4.6
   ATP + GDP <=> ADP + GTP  (cytosol)
   Genes: g.24403.CDS.2135

44. 5-Nucleotidase (dAMP), EC 3.1.3.5, 3.1.3.89
   dAMP(2-) + Water => 2-deoxyadenosine + hydrogenphosphate  (cytosol)
   Genes: g.24403.CDS.934

45. Deoxyadenosine Deaminase, EC 3.5.4.4
   2-deoxyadenosine + Water + proton => Deoxyinosine + Ammonium  (cytosol)
   Genes: g.24403.CDS.4460

46. 5-Nucleotidase (AMP), EC 3.1.3.5
   AMP + Water => Adenosine + hydrogenphosphate  (cytosol)
   Genes: g.24403.CDS.934

47. Adenosine Kinase, EC 2.7.1.20, 2.7.1.74
   Adenosine + ATP => ADP + AMP + proton  (cytosol)
   Genes: g.24403.CDS.2075

48. 3, 5-Cyclic-Nucleotide Phosphodiesterase, EC 3.1.4.17, 3.1.4.35
   3,5-cyclic GMP(1-) + Water => GMP + proton  (cytosol)
   Genes: g.24403.CDS.1923

49. guanosine-3,5-bis(diphosphate) 3-diphosphatase, EC 3.1.7.2
   Water + Guanosine 3,5-bis(diphosphate) => GDP + Diphosphate  (cytosol)
   Genes: g.24403.CDS.4371 or g.24403.CDS.1281 or g.24403.CDS.382

50. Ribonucleoside-Diphosphate Reductase (ADP), EC 1.17.4.1
   ADP + Reduced thioredoxin => dADP + Water + Oxidized thioredoxin  (cytosol)
   Genes: ((g.24403.CDS.45)) or ((g.24403.CDS.223))

51. Ribonucleoside-Diphosphate Reductase (GDP), EC 1.17.4.1
   GDP + Reduced thioredoxin => dGDP + Water + Oxidized thioredoxin  (cytosol)
   Genes: ((g.24403.CDS.45)) or ((g.24403.CDS.223))

52. adenylate kinase (dGTP)
   AMP + dGTP <=> ADP + dGDP  (cytosol)
   Genes: 1123524.3.peg.2047

53. Deoxyguanylate Kinase (dGMP:ATP), EC 2.7.4.12, 2.7.4.13, 2.7.4.8
   ATP + dGMP <=> ADP + dGDP  (cytosol)
   Genes: ((g.24403.CDS.693 or g.24403.CDS.105 or g.24403.CDS.1789)) or ((g.24403.CDS.1789 or g.24403.CDS.105 or g.24403.CDS.693))

54. Nucleoside-Diphosphate Kinase (ATP:dGDP), EC 2.7.4.6
   ATP + dGDP <=> ADP + dGTP  (cytosol)
   Genes: g.24403.CDS.2135

55. Nucleoside triphosphate tripolyhydrolase, EC 3.1.5.1
   dGTP + Water => Deoxyguanosine + triphosphate(5-)  (cytosol)
   Genes: g.24403.CDS.4908

56. ATP:Deoxyguanosine 5-Phosphotransferase
   ATP + Deoxyguanosine => ADP + dGMP + proton  (cytosol)

57. 5-Nucleotidase (dGMP), EC 3.1.3.5, 3.1.3.89
   dGMP + Water => Deoxyguanosine + hydrogenphosphate  (cytosol)
   Genes: g.24403.CDS.934

58. adenylate kinase (Inorganic triphosphate), EC 2.7.4.3
   AMP + triphosphate(5-) <=> ADP + Diphosphate  (cytosol)
   Genes: g.24403.CDS.2476

59. Ribonucleoside-Diphosphate Reductase (UDP), EC 1.17.4.1
   Reduced thioredoxin + UDP => dUDP + Water + Oxidized thioredoxin  (cytosol)
   Genes: ((g.24403.CDS.45)) or ((g.24403.CDS.223))

60. Sulfate Adenylyltransferase, EC 2.7.7.4
   ATP + proton + sulfate => 5-adenylyl sulfate(2-) + Diphosphate  (cytosol)
   Genes: ((g.24403.CDS.2521)) or ((g.24403.CDS.2820))

61. Adenylyl-Sulfate Kinase, EC 2.7.1.25
   5-adenylyl sulfate(2-) + ATP => ADP + proton + Phosphoadenosine phosphosulfate  (cytosol)
   Genes: 1123524.3.peg.2694

62. Thymidine Kinase (ATP:Thymidine), EC 2.7.1.145, 2.7.1.21
   ATP + Thymidine => ADP + dTMP + proton  (cytosol)

63. DTMP Kinase, EC 2.7.4.12, 2.7.4.13, 2.7.4.9
   ATP + dTMP => ADP + dTDP  (cytosol)
   Genes: g.24403.CDS.3520 or g.24403.CDS.4246

64. adenylate kinase (dTTP)
   AMP + dTTP <=> ADP + dTDP  (cytosol)
   Genes: 1123524.3.peg.2047

65. Nucleoside-Diphosphate Kinase (ATP:dTDP), EC 2.7.4.6
   ATP + dTDP <=> ADP + dTTP  (cytosol)
   Genes: g.24403.CDS.2135

66. Thymidylate Synthase, EC 2.1.1.45
   dUMP + 5,10-Methylenetetrahydrofolate => 7,8-Dihydrofolate + dTMP  (cytosol)
   Genes: g.24403.CDS.1198

67. UMP Kinase, EC 2.7.4.14, 2.7.4.22, 2.7.4.4
   ATP + UMP <=> ADP + UDP  (cytosol)
   Genes: 1123524.3.peg.2016

68. ITPcytidine 5-phosphotransferase
   Cytidine + ITP(3-) => CMP + proton + IDP(3-)  (cytosol)
   Genes: g.24403.CDS.4320

69. Nucleoside-Diphosphate Kinase (ATP:IDP), EC 2.7.4.6
   ATP + IDP(3-) <=> ADP + ITP(3-)  (cytosol)
   Genes: g.24403.CDS.2135

Genes: 1123524.3.peg.2047, g.24403.CDS.2476, g.24403.CDS.1423, g.24403.CDS.1461, g.24403.CDS.2075, g.24403.CDS.1076, 1123524.3.peg.2694, 1123524.3.peg.1309, g.24403.CDS.1615, g.24403.CDS.5235, g.24403.CDS.3476, g.24403.CDS.1709, g.24403.CDS.2087, g.24403.CDS.4320, g.24403.CDS.4460, g.24403.CDS.2670, g.24403.CDS.693, g.24403.CDS.105, g.24403.CDS.1789, g.24403.CDS.3520, g.24403.CDS.4246, g.24403.CDS.1427, 1123524.3.peg.2186, g.24403.CDS.909, g.24403.CDS.3305, g.24403.CDS.586, g.24403.CDS.838, 1123524.3.peg.2187, g.24403.CDS.2135, 1123524.3.peg.2329, g.24403.CDS.934, g.24403.CDS.4908, g.24403.CDS.1923, g.24403.CDS.4371, g.24403.CDS.1281, g.24403.CDS.382, g.24403.CDS.45, g.24403.CDS.223, g.24403.CDS.2521, g.24403.CDS.2820, g.24403.CDS.1198, 1123524.3.peg.2016, g.24403.CDS.1194